Chloroalkane and chloroalkene degradation in Coprococcus catus GD/7
Subsystem of Path2Models BMID000000142522, a genome-scale metabolic model of Coprococcus catus GD/7. It holds 3 reactions and 3 genes.
The model assigns no subsystems; reactions are grouped by the KEGG pathway of their KEGG reaction, so a group may be only a fragment of its pathway. Arrows are two-way because the pipeline did not curate directions.

reaction | equation | compartment | EC | gene rule | PMID
reduced ferredoxin:acetylene oxidoreductase (ATP-hydrolysing) | 2 H(+) + reduced ferredoxin + H2O + ATP + acetylene <-> oxidized ferredoxin + ADP + phosphate + ethene | intracellular | 1.18.6.1 | CC1_26680 or CC1_26760 | -
trans-3-Chloro-2-propene-1-ol:NAD+ oxidoreductase | H(+) + NADH(2-) + trans-3-Chloroallyl aldehyde <-> 3-chloroprop-2-en-1-ol + NAD(+) | intracellular | 1.1.1.1 | CC1_25500 | -
cis-3-chloro-2-propene-1-ol:NAD+ oxidoreductase | H(+) + NADH(2-) + cis-3-Chloroallyl aldehyde <-> cis-3-chloroprop-2-en-1-ol + NAD(+) | intracellular | 1.1.1.1 | CC1_25500 | -

Genes: CC1_26680, CC1_26760, CC1_25500